Atribacterota (hariszaf/metabolic_toy_model): Pentose and glucuronate interconversions
Organism: an organism or community that the file does not name
4 reactions and 5 genes.
The model file names no subsystems; reactions are grouped by the subsystem or pathway that their identifiers have in BiGG, VMH, KEGG or MetaCyc, so a group may be only a fragment of its pathway.

1. D-xylose aldose-ketose-isomerase (rxn01044_c0), EC 5.3.1.5
   Xylose <-> D-Lyxulose  (cytosol)
   Genes: ENSB:W7RLEvRyECVYRJC

2. ATP:D-xylulose 5-phosphotransferase (rxn01199_c0), EC 2.7.1.17
   ATP + D-Lyxulose -> ADP + H+ + D-Xylulose5-phosphate  (cytosol)
   Genes: ENSB:VFZCdQlH9emG6jF or ENSB:MkgQh7yLEFeEYjr

3. ATP:L-xylulose 1-phosphotransferase (rxn01390_c0), EC 2.7.1.5
   ATP + L-Lyxulose -> ADP + H+ + L-Xylulose 1-phosphate  (cytosol)
   Genes: ENSB:6uR7jSSrp_0qMXJ

4. L-lyxose aldose-ketose-isomerase (rxn01394_c0), EC 5.3.1.-
   L-Lyxulose <-> L-Lyxose  (cytosol)
   Genes: ENSB:EkVBDJ-o19Qvn4R

Genes: ENSB:VFZCdQlH9emG6jF, ENSB:MkgQh7yLEFeEYjr, ENSB:W7RLEvRyECVYRJC, ENSB:6uR7jSSrp_0qMXJ, ENSB:EkVBDJ-o19Qvn4R